Sinorhizobium_meliloti_1021 (zoey-rw/soil_microbe_GEMs): Reactions with no subsystem (part 2 of 2)
Organism: Sinorhizobium meliloti 1021
219 reactions and 280 genes.

86. SL(C35:2 2) cyclopropanation (rxnSL12), EC 2.1.1.79
   S-Adenosyl-L-methionine + Sulfoquinovosyl-1-cis-vaccenoyl-2-palmitoleoyl => S-Adenosyl-homocysteine + H+ + Sulfoquinovosyl-1-cis-vaccenoyl(cyclopropanated)-2-palmitoleoyl  (cytoplasm)
   Genes: COBRAProtein1086 [smc02654]

87. SL(C35:1) cyclopropanation (rxnSL13), EC 2.1.1.79
   S-Adenosyl-L-methionine + Sulfoquinovosyl-1-cis-vaccenoyl-2-palmitic => S-Adenosyl-homocysteine + H+ + Sulfoquinovosyl-1-cis-vaccenoyl(cyclopropanated)-2-palmitic  (cytoplasm)
   Genes: COBRAProtein1086 [smc02654]

88. SL(C35:1 2) cyclopropanation (rxnSL17), EC 2.1.1.79
   S-Adenosyl-L-methionine + Sulfoquinovosyl-1-palmitic-2-cis-vaccenoyl-sn-glycerol => S-Adenosyl-homocysteine + H+ + Sulfoquinovosyl-1-palmitic-2-cis-vaccenoyl(cyclopropanated)-sn-glycerol  (cytoplasm)
   Genes: COBRAProtein1086 [smc02654]

89. SL(C36:2) cyclopropanation (rxnSL20), EC 2.1.1.79
   S-Adenosyl-L-methionine + Sulfoquinovosyl-1-cis-vaccenoyl-2-cis-vaccenoyl-sn-glycerol => S-Adenosyl-homocysteine + H+ + Sulfoquinovosyl-1-cis-vaccenoyl(cyclopropanated)-2-cis-vaccenoyl-sn-glycerol  (cytoplasm)
   Genes: COBRAProtein1086 [smc02654]

90. SL(C37:2) cyclopropanation (rxnSL21), EC 2.1.1.79
   S-Adenosyl-L-methionine + Sulfoquinovosyl-1-palmitic-2-cis-vaccenoyl => S-Adenosyl-homocysteine + H+ + Sulfoquinovosyl-1-cis-vaccenoyl(cyclopropanated)-2-cis-vaccenoyl(cyclopropanated)-sn-glycerol  (cytoplasm)
   Genes: COBRAProtein1086 [smc02654]

91. VLFCA transferase (rxnVLCFA52), EC 2.3.1.-
   kdo2-lipid iva + 3 Hydroxy C28 ACPXL => ACP + VLCFA KDO2 lipid A  (cytoplasm)
   Genes: COBRAProtein1320 [smc04268]

92. Glucose transferase to KDO2-lipid A (rxnLPS1)
   UDP-glucose + VLCFA KDO2 lipid A => UDP + H+ + Glucose VLCFA KDO2 lipid A  (cytoplasm)
   Genes: COBRAProtein711 [smc01219]

93. Addition of the rest of the core oligosaccharide to lipid A (rxnLPS2)
   2.36 UDP-glucose + 0.38 UDP-galactose + 0.53 GDP-mannose + 1.08 UDPglucuronate + 0.05 UDP-xylose + 2.12 UDPgalacturonate + 0.12 CMP-KDO + Glucose VLCFA KDO2 lipid A + 0.36 deoxyheptulosaric acid => 0.36 H2O + 5.99 UDP + 0.53 GDP + 0.12 CMP + 6.64 H+ + Lipid A + core oligosaccharide  (cytoplasm)
   Genes: COBRAProtein714 [smc01222] and COBRAProtein713 [smc01221] and COBRAProtein712 [smc01220] and COBRAProtein711 [smc01219]

94. Addition of the O-antigen to LPS (rxnLPS3)
   3 UDP-xylose + 3 UDPgalacturonate + 3 dTDP-rhamnose + Lipid A + core oligosaccharide => 6 UDP + 9 H+ + 3 dTDP + Complete LPS  (cytoplasm)
   Genes: unknown gene

95. EPSI Glucosyltransferase 1 (rxnEPSS1)
   UDP-glucose + alpha-D-Galactosyl-diphosphoundecaprenol <=> UDP + H+ + EPSI intermediate - 1 galactose 1 glucose  (cytoplasm)
   Genes: COBRAProtein326 [smb20957]

96. EPSI Glucosyltransferase 2 (rxnEPSS2)
   UDP-glucose + EPSI intermediate - 1 galactose 1 glucose <=> UDP + H+ + EPSI intermediate - 1 galactose 2 glucose  (cytoplasm)
   Genes: COBRAProtein325 [smb20956]

97. EPS1 Acetyltransferase (rxnEPSS3)
   Acetyl-CoA + EPSI intermediate - 1 galactose 2 glucose <=> CoA + EPSI intermediate - 1 galactose 2 glucose 1 acetyl  (cytoplasm)
   Genes: COBRAProtein317 [smb20943]

98. EPSI Glucosyltransferase 3 (rxnEPSS4)
   UDP-glucose + EPSI intermediate - 1 galactose 2 glucose 1 acetyl <=> UDP + H+ + EPSI intermediate - 1 galactose 3 glucose 1 acetyl  (cytoplasm)
   Genes: COBRAProtein327 [smb20958]

99. EPSI Glucosyltransferase 4 (rxnEPSS5)
   UDP-glucose + EPSI intermediate - 1 galactose 3 glucose 1 acetyl <=> UDP + H+ + EPSI intermediate - 1 galactose 4 glucose 1 acetyl  (cytoplasm)
   Genes: COBRAProtein328 [smb20959]

100. EPSI Glucosyltransferase 5 (rxnEPSS6)
   UDP-glucose + EPSI intermediate - 1 galactose 4 glucose 1 acetyl <=> UDP + H+ + EPSI intermediate - 1 galactose 5 glucose 1 acetyl  (cytoplasm)
   Genes: COBRAProtein320 [smb20948]

101. EPSI Glucosyltransferase 6 (rxnEPSS7)
   UDP-glucose + EPSI intermediate - 1 galactose 5 glucose 1 acetyl <=> UDP + H+ + EPSI intermediate - 1 galactose 6 glucose 1 acetyl  (cytoplasm)
   Genes: COBRAProtein451 [smb21690]

102. EPS1 Succinyltransferase 1 (rxnEPSS8)
   Succinyl-CoA + EPSI intermediate - 1 galactose 6 glucose 1 acetyl <=> CoA + EPSI intermediate - 1 galactose 6 glucose 1 acetyl 1 succinyl  (cytoplasm)
   Genes: COBRAProtein323 [smb20954]

103. EPSI Glucosyltransferase 7 (rxnEPSS9)
   UDP-glucose + EPSI intermediate - 1 galactose 6 glucose 1 acetyl 1 succinyl <=> UDP + H+ + EPSI intermediate - 1 galactose 7 glucose 1 acetyl 1 succinyl  (cytoplasm)
   Genes: unknown gene

104. EPS1 Pyruvyltransferase (rxnEPSS10)
   H2O + Phosphoenolpyruvate + EPSI intermediate - 1 galactose 7 glucose 1 acetyl 1 succinyl <=> Phosphate + H+ + EPSI intermediate - 1 galactose 7 glucose 1 acetyl 1 succinyl 1 pyruvate  (cytoplasm)
   Genes: COBRAProtein321 [smb20949]

105. Poly-beta-hydroxybutyrate (PHB) depolymerase (rxnPHBDP)
   H2O + Poly-beta-hydroxybutyrate => H+ + (R)-3-Hydroxybutanoate  (cytoplasm)
   Genes: COBRAProtein1107 [smc02770]

106. Phosphomethylpyrimidine synthase (rxn09997), EC 4.1.99.17
   H2O + AIR <=> 0.5 O2 + Phosphate + H+ + Glycolaldehyde + Toxopyrimidine  (cytoplasm)
   Genes: COBRAProtein260 [smb20615]

107. MECDPDH (rxn05293), EC 1.17.7.3
   NADH + 2-C-methyl-D-erythritol2-4-cyclodiphosphate => H2O + NAD + 1-Hydroxy-2-methyl-2-butenyl 4-diphosphate  (cytoplasm)
   Genes: COBRAProtein1247 [smc03888]

108. FADH2 dependent ubiquinone reduction (rxnFADH2)
   FADH2 + Ubiquinone-8 => FAD + H+ + Ubiquinol-8  (cytoplasm)

109. Cytochrome C oxidase (rxn00058), EC 1.9.3.1
   O2 + 4 H+ + 4 Cytochrome c2+ => 2 H2O + 4 Cytochrome c3+  (cytoplasm)
   Genes: ((COBRAProtein458 [smc00009] and COBRAProtein459 [smc00010] and COBRAProtein461 [smc00013]) or (COBRAProtein926 [smc01982] and COBRAProtein927 [smc01983] and COBRAProtein928 [smc01984] and COBRAProtein929 [smc01985]) or (COBRAProtein53 [sma0765] and COBRAProtein54 [sma0766] and COBRAProtein56 [sma0769] and COBRAProtein55 [sma0767]) or (COBRAProtein96 [sma1220] and COBRAProtein95 [sma1216] and COBRAProtein93 [sma1213] and COBRAProtein94 [sma1214])) and COBRAProtein1006 [smc02361] and COBRAProtein1007 [smc02362] and COBRAProtein1008 [smc02363] and COBRAProtein1009 [smc02364] and COBRAProtein1227 [smc03847] and COBRAProtein1228 [smc03848] and COBRAProtein1229 [smc03849] and COBRAProtein1230 [smc03850] and COBRAProtein460 [smc00012] and COBRAProtein1231 [smc03851] and COBRAProtein504 [smc00248] and COBRAProtein477 [smc00085] and COBRAProtein781 [smc01471]

110. adenylate kinase (Inorganic triphosphate) (rxn10052), EC 2.7.4.3
   AMP + H+ + Triphosphate <=> ADP + PPi  (cytoplasm)
   Genes: COBRAProtein725 [smc01288]

111. NGAM reaction (rxnNGAM)
   H2O + ATP => ADP + Phosphate + H+  (cytoplasm)

112. ATP:erythritol 4-phosphotransferase (rxn01754), EC 2.7.1.27
   ATP + Phycite <=> ADP + H+ + D-Erythritol 4-phosphate  (cytoplasm)
   Genes: COBRAProtein818 [smc01623]

113. Erythritol 4-phosphate dehydrogenase (rxnEry1)
   NAD + D-Erythritol 4-phosphate <=> NADH + H+ + L-3-tetrulose-4-P  (cytoplasm)
   Genes: COBRAProtein816 [smc01620]

114. L-3-tetrulose-4-P isomerase (rxnEry2)
   L-3-tetrulose-4-P <=> D-3-tetrulose-4-P  (cytoplasm)
   Genes: COBRAProtein812 [smc01616]

115. D-3-tetrulose-4-P isomerase (rxnEry3)
   D-3-tetrulose-4-P <=> D-erythrulose-4-P  (cytoplasm)
   Genes: COBRAProtein811 [smc01614]

116. D-erythrulose-4-P isomerase (rxnEry4)
   D-erythrulose-4-P <=> D-Erythrose4-phosphate  (cytoplasm)
   Genes: COBRAProtein810 [smc01613] or COBRAProtein488 [smc00152]

117. Adonitol 1-phosphotransferase (rxn01754a), EC 2.7.1.27
   ATP + Ribitol <=> ADP + H+ + Adonitol 1-phosphate  (cytoplasm)
   Genes: COBRAProtein818 [smc01623]

118. Adonitol 1-phosphate dehydrogenase (rxnRbtAa)
   NAD + Adonitol 1-phosphate <=> NADH + H+ + D-Ribulose 1-phosphate  (cytoplasm)
   Genes: COBRAProtein817 [smc01622]

119. D-ribulose 1-phosphate phosphatase (rxnRbtC)
   H2O + D-Ribulose 1-phosphate <=> Phosphate + D-Ribulose  (cytoplasm)
   Genes: COBRAProtein813 [smc01617]

120. L-xylulose 1-phosphate aldolase (rxnLalA)
   L-xylulose 1-phosphate <=> D-Ribulose 1-phosphate  (cytoplasm)
   Genes: COBRAProtein815 [smc01619]

121. L-arabitol 1-phosphotransferase (rxn01754b), EC 2.7.1.27
   ATP + L-Lyxitol <=> ADP + H+ + L-arabitol 1-phosphate  (cytoplasm)
   Genes: COBRAProtein818 [smc01623]

122. L-arabitol 1-phosphate dehydrogenase (rxnRbtAb)
   NAD + L-arabitol 1-phosphate <=> NADH + H+ + L-xylulose 1-phosphate  (cytoplasm)
   Genes: COBRAProtein817 [smc01622]

123. 3-hydroxyisobutyrate dehydrogenase   2 (rxn01480), EC 1.1.1.31
   NAD + 3-Hydroxyisobutyrate <=> NADH + H+ + 3-Oxo-2-methylpropanoate  (cytoplasm)
   Genes: COBRAProtein282 [smb20751]

124. Gentiobiose glucohydrolase (rxn00020g_c0)
   H2O + Gentiobiose <=> 2 D-Glucose  (cytoplasm)
   Genes: COBRAProtein1179 [smc03160]

125. Salicin glucohydrolase (rxn00020s_c0)
   H2O + Salicin <=> D-Glucose + Saligenin  (cytoplasm)
   Genes: COBRAProtein1179 [smc03160]

126. Arbutin glucohydrolase (rxn00020a_c0)
   H2O + Ursin <=> D-Glucose + Quinol  (cytoplasm)
   Genes: COBRAProtein1179 [smc03160]

127. beta-methyl-D-glucoside glucohydrolase (rxn00020mg_c0)
   H2O + b-Methyl-D-Glucoside <=> D-Glucose + Methanol  (cytoplasm)
   Genes: COBRAProtein1179 [smc03160]

128. 3-ketotrehalose hydratase (rxnTRE2)
   H2O + 3 ketotrehalose <=> D-Glucose + 3 ketoglucose  (cytoplasm)
   Genes: unknown gene

129. Lactose hydrolase (rxn00816), EC 3.2.1.108
   H2O + LACT <=> D-Glucose + Galactose  (cytoplasm)
   Genes: COBRAProtein450 [smb21655]

130. Lactulose hydrolase (rxn00816b), EC 3.2.1.108, 3.2.1.23
   H2O + Lactulose <=> D-Fructose + Galactose  (cytoplasm)
   Genes: COBRAProtein450 [smb21655]

131. D-fructose 6-phosphotransferase (rxn00547), EC 2.7.1.1
   ATP + D-Fructose <=> ADP + H+ + D-fructose-6-phosphate  (cytoplasm)
   Genes: COBRAProtein977 [smc02164]

132. D-fructose 6-phosphotransferase (rxn00547b), EC 2.7.1.1
   ATP + D-Fructose <=> ADP + H+ + D-fructose-6-phosphate  (cytoplasm)
   Genes: COBRAProtein977 [smc02164] or COBRAProtein980 [smc02167]

133. 3-ketopalatinose hydratase (rxnPAL2)
   H2O + 3 ketopalatinose <=> D-Fructose + 3 ketoglucose  (cytoplasm)
   Genes: unknown gene

134. Psicose isomerase (rxnPSCIS)
   D-Psicose <=> D-Fructose  (cytoplasm)
   Genes: COBRAProtein237 [smb20488]

135. 3-ketomaltitol hydratase (rxnMALT2)
   H2O + 3 ketomaltitol <=> Sorbitol + 3 ketoglucose  (cytoplasm)
   Genes: unknown gene

136. Methyl-beta-D-galactoside hydrolase (rxn00816c), EC 3.2.1.108, 3.2.1.23
   H2O + Methyl beta-D-galactoside <=> Galactose + Methanol  (cytoplasm)
   Genes: COBRAProtein450 [smb21655]

137. Mannobiose glucohydrolase (rxn00020m_c0), EC 3.2.1.163
   H2O + Mannobiose <=> 2 D-Mannose  (cytoplasm)
   Genes: COBRAProtein1313 [smc04255]

138. N-acetyl-D-galactosamine 6-phosphotransferase (rxnNAGALAMk)
   ATP + N-Acetyl-D-chondrosamine <=> ADP + H+ + N Acetyl D galactosamine 6 phosphate  (cytoplasm)
   Genes: COBRAProtein391 [smb21217]

139. N-Acetyl-D-galactosamine-6-phosphate amidohydrolase (rxnNAGALAMa)
   H2O + N Acetyl D galactosamine 6 phosphate <=> Acetate + D-Galactosamine 6-phosphate  (cytoplasm)
   Genes: unknown gene

140. Rhizobactin 1021 synthase (rxnRB4)
   Decanoate + 2 Rhizobactin core <=> 2 Acetate + Rhizobactin  (cytoplasm)
   Genes: COBRAProtein145 [sma2339]

141. Nod factor backbone deacetylase (rxnNFBS8)
   H2O + tetra-GlcNac <=> Acetate + H+ + deacetylated tetra-GlcNac  (cytoplasm)
   Genes: COBRAProtein77 [sma0868]

142. Citrate oxaloacetate-lyase ((pro-3S)-CH2COO- -->acetate) (rxn00265_c0), EC 4.1.3.6
   Citrate <=> Acetate + Oxaloacetate  (cytoplasm)
   Genes: COBRAProtein1218 [smc03793]

143. Galactosamine kinase (rxnGALAMk)
   ATP + D-Chondrosamine <=> ADP + H+ + D-Galactosamine 6-phosphate  (cytoplasm)
   Genes: COBRAProtein391 [smb21217]

144. D-tagatose 6-phosphate isomerase (rxnTAG1), EC 5.1.3.40
   D-Tagatose 6-phosphate => D-fructose-6-phosphate  (cytoplasm)
   Genes: COBRAProtein424 [smb21373]

145. Trehalose dehydrogenase (rxnTRE1)
   NAD + TRHL <=> NADH + H+ + 3 ketotrehalose  (cytoplasm)
   Genes: COBRAProtein213 [smb20329] and COBRAProtein214 [smb20330]

146. Palatinose dehydrogenase (rxnPAL1)
   NAD + Palatinose <=> NADH + H+ + 3 ketopalatinose  (cytoplasm)
   Genes: COBRAProtein213 [smb20329] and COBRAProtein214 [smb20330]

147. Maltitol dehydrogenase (rxnMALT1)
   NAD + Maltitol <=> NADH + H+ + 3 ketomaltitol  (cytoplasm)
   Genes: COBRAProtein213 [smb20329] and COBRAProtein214 [smb20330]

148. L-rhamnose kinase (rxnRHA1)
   ATP + L-Rhamnose <=> ADP + H+ + Rhamnose 1 phosphate  (cytoplasm)
   Genes: COBRAProtein1151 [smc03003]

149. L-rhamnose 1-phosphate isomerase (rxnRHA2)
   Rhamnose 1 phosphate <=> L-Rhamnulose 1-phosphate  (cytoplasm)
   Genes: COBRAProtein1000 [smc02321]

150. Stachydrine N-demethylation (rxnPBdm1), EC 1.14.13.-
   NADH + O2 + H+ + Stachydrine <=> H2O + NAD + Formaldehyde + N-methyl-L-proline  (cytoplasm)
   Genes: COBRAProtein50 [sma0751] and COBRAProtein51 [sma0752] and COBRAProtein52 [sma0753]

151. N-methyl-L-proline N-demethylation (rxnPBdm2), EC 1.5.3.-
   H2O + O2 + N-methyl-L-proline <=> H2O2 + Formaldehyde + L-Proline  (cytoplasm)
   Genes: COBRAProtein439 [smb21570]

152. Gly pro dipeptidase (rxn12638)
   H2O + gly-pro-L <=> Glycine + L-Proline  (cytoplasm)
   Genes: COBRAProtein1123 [smc02825] or COBRAProtein119 [sma1473] or COBRAProtein1010 [smc02370] or COBRAProtein573 [smc00585]

153. Gly asp dipeptidase (rxn12637), EC 3.4.13.18
   H2O + gly-asp-L <=> Glycine + L-Aspartate  (cytoplasm)
   Genes: COBRAProtein1123 [smc02825] or COBRAProtein1010 [smc02370] or COBRAProtein573 [smc00585]

154. Gy glu dipeptidase (rxn12634)
   H2O + gly-glu-L <=> L-Glutamate + Glycine  (cytoplasm)
   Genes: COBRAProtein1123 [smc02825] or COBRAProtein1010 [smc02370] or COBRAProtein573 [smc00585]

155. N-methyl-L-glutamate synthase (rxnGFC1a)
   L-Glutamate + N5-Methyl-L-glutamine <=> L-Glutamine + N-Methyl-L-glutamate  (cytoplasm)
   Genes: COBRAProtein1077 [smc02610] and COBRAProtein1078 [smc02611] and COBRAProtein1079 [smc02612]

156. Ala Gln dipeptidase (rxn12639), EC 3.4.13.18
   H2O + Ala-Gln <=> L-Alanine + L-Glutamine  (cytoplasm)
   Genes: COBRAProtein1123 [smc02825] or COBRAProtein119 [sma1473] or COBRAProtein1010 [smc02370] or COBRAProtein573 [smc00585]

157. Ala Asp dipeptidase (rxn12633), EC 3.4.13.18
   H2O + ala-L-asp-L <=> L-Alanine + L-Aspartate  (cytoplasm)
   Genes: COBRAProtein1123 [smc02825] or COBRAProtein1010 [smc02370] or COBRAProtein573 [smc00585]

158. Ala Glu dipeptidase (rxn12640)
   H2O + ala-L-glu-L <=> L-Glutamate + L-Alanine  (cytoplasm)
   Genes: COBRAProtein1123 [smc02825] or COBRAProtein1010 [smc02370] or COBRAProtein573 [smc00585]

159. Ala Gly dipeptidase (rxn12641), EC 3.4.13.18
   H2O + L-alanylglycine <=> Glycine + L-Alanine  (cytoplasm)
   Genes: COBRAProtein1123 [smc02825] or COBRAProtein1010 [smc02370] or COBRAProtein573 [smc00585]

160. Gly gln dipeptidase (rxn12646), EC 3.4.13.18
   H2O + Gly-Gln <=> Glycine + L-Glutamine  (cytoplasm)
   Genes: COBRAProtein1123 [smc02825] or COBRAProtein1010 [smc02370] or COBRAProtein573 [smc00585]

161. Gly met dipeptidase (rxn12635), EC 3.4.13.18
   H2O + Gly-Met <=> Glycine + L-Methionine  (cytoplasm)
   Genes: COBRAProtein1123 [smc02825] or COBRAProtein1010 [smc02370] or COBRAProtein573 [smc00585]

162. Gly asn dipeptidase (rxn12645)
   H2O + gly-asn-L <=> Glycine + L-Asparagine  (cytoplasm)
   Genes: COBRAProtein1123 [smc02825] or COBRAProtein1010 [smc02370] or COBRAProtein573 [smc00585]

163. Gly-Cys aminopeptidase (rxn12844_c0), EC 3.4.11.2
   H2O + Gly-Cys <=> Glycine + L-Cysteine  (cytoplasm)
   Genes: COBRAProtein1123 [smc02825] or COBRAProtein1010 [smc02370] or COBRAProtein573 [smc00585]

164. Gly-Leu aminopeptidase (rxn12845_c0), EC 3.4.11.2
   H2O + Gly-Leu <=> Glycine + L-Leucine  (cytoplasm)
   Genes: COBRAProtein1123 [smc02825] or COBRAProtein1010 [smc02370] or COBRAProtein573 [smc00585]

165. Gly-Phe aminopeptidase (rxn12846_c0), EC 3.4.11.2
   H2O + Gly-Phe <=> Glycine + L-Phenylalanine  (cytoplasm)
   Genes: COBRAProtein1123 [smc02825] or COBRAProtein1010 [smc02370] or COBRAProtein573 [smc00585]

166. Gly-Try aminopeptidase (rxn12847_c0), EC 3.4.11.2
   H2O + Gly-Tyr <=> Glycine + L-Tyrosine  (cytoplasm)
   Genes: COBRAProtein1123 [smc02825] or COBRAProtein1010 [smc02370] or COBRAProtein573 [smc00585]

167. Ala Leu dipeptidase (rxn12643), EC 3.4.13.18
   H2O + Ala-Leu <=> L-Alanine + L-Leucine  (cytoplasm)
   Genes: COBRAProtein1123 [smc02825] or COBRAProtein1010 [smc02370] or COBRAProtein573 [smc00585]

168. Ala His dipeptidase (rxn12642), EC 3.4.13.18
   H2O + Ala-His <=> L-Alanine + L-Histidine  (cytoplasm)
   Genes: COBRAProtein1123 [smc02825] or COBRAProtein119 [sma1473] or COBRAProtein1010 [smc02370] or COBRAProtein573 [smc00585]

169. Ala Thr dipeptidase (rxn12644)
   H2O + ala-L-Thr-L <=> L-Alanine + L-Threonine  (cytoplasm)
   Genes: COBRAProtein1123 [smc02825] or COBRAProtein1010 [smc02370] or COBRAProtein573 [smc00585]

170. Met ala dipeptidase (rxn12636)
   H2O + H+ + met-L-ala-L <=> L-Alanine + L-Methionine  (cytoplasm)
   Genes: COBRAProtein1123 [smc02825] or COBRAProtein1010 [smc02370] or COBRAProtein573 [smc00585]

171. Thiazole synthase (rxnTHIZsyn)
   ATP + L-Cysteine + 1-deoxy-D-xylulose5-phosphate + Iminoglycine => H2O + O2 + PPi + AMP + L-Alanine + H+ + CO + 4-Methyl-5--2-phosphoethyl-thiazole  (cytoplasm)
   Genes: COBRAProtein557 [smc00529] and unknown gene and COBRAProtein453 [smb23463] and COBRAProtein262 [smb20617]

172. sulphur atom for Fe–S cluster biogenesis (rxnNifS_c0), EC 2.8.1.7
   L-Cysteine => L-Alanine + S  (cytoplasm)
   Genes: COBRAProtein557 [smc00529]

173. Iron sulfur cluster assembly (rxnNifU)
   4 S + 4 Fe2+ => Iron sulfur cluster  (cytoplasm)
   Genes: COBRAProtein666 [smc01006]

174. Symbiosis cofactors (rxnSymCof_c0)
   ATP + H+ + Oxidized glutathione + Calomide + Mg + Pyridoxol + Thiamin + Homocitrate + hemeO + Molybdate + Iron sulfur cluster => Symbiosis cofactors  (cytoplasm)
   Genes: none (spontaneous)

175. Hexadecanoyl-CoA dehydrogenase (rxnFAD1), EC 1.3.8.7
   FAD + H+ + Palmitoyl-CoA <=> FADH2 + (2E)-Hexadecenoyl-CoA  (cytoplasm)
   Genes: COBRAProtein991 [smc02229]

176. Tetradecanoyl-CoA dehydrogenase (rxnFAD5), EC 1.3.8.7
   FAD + H+ + Myristoyl-CoA <=> FADH2 + (2E)-Tetradecenoyl-CoA  (cytoplasm)
   Genes: COBRAProtein991 [smc02229]

177. Dodecanoyl-CoA dehydrogenase (rxnFAD9), EC 1.3.8.7
   FAD + H+ + Lauroyl-CoA <=> FADH2 + (2E)-Dodecenoyl-CoA  (cytoplasm)
   Genes: COBRAProtein991 [smc02229]

178. Decanoyl-CoA dehydrogenase (rxnFAD13), EC 1.3.8.7
   FAD + H+ + Decanoyl-CoA <=> FADH2 + (2E)-Decenoyl-CoA  (cytoplasm)
   Genes: COBRAProtein991 [smc02229]

179. Octanoyl-CoA dehydrogenase (rxnFAD17), EC 1.3.8.7
   FAD + H+ + Octanoyl-CoA <=> FADH2 + (2E)-Octenoyl-CoA  (cytoplasm)
   Genes: COBRAProtein991 [smc02229]

180. Hexanoyl-CoA dehydrogenase (rxnFAD21), EC 1.3.8.7
   FAD + H+ + Hexanoyl-CoA <=> FADH2 + (2E)-Hexenoyl-CoA  (cytoplasm)
   Genes: COBRAProtein991 [smc02229]

181. uricase (rxn09370), EC 1.7.3.3
   2 H2O + O2 + Urate => CO2 + H2O2 + Allantoin  (cytoplasm)
   Genes: COBRAProtein799 [smc01534]

182. Allantoin deaminase (rxn01748), EC 3.5.2.5
   H2O + Allantoin <=> H+ + Allantoate  (cytoplasm)
   Genes: unknown gene

183. Phosphatidylcholine synthase (34:2) (rxnPC2), EC 2.7.8.24
   Choline + CDP-1-cis-vaccenoyl-2-palmitoleoyl-sn-glycerol-3-phosphate <=> CMP + H+ + Phosphatidylcholine-1-cis-vaccenoyl-2-palmitoleoyl  (cytoplasm)
   Genes: COBRAProtein503 [smc00247]

184. PC(C34:2) cyclopropanation (rxnPC5), EC 2.1.1.79
   S-Adenosyl-L-methionine + Phosphatidylcholine-1-cis-vaccenoyl-2-palmitoleoyl => S-Adenosyl-homocysteine + H+ + Phosphatidylcholine-1-cis-vaccenoyl-2-palmitoleoyl(cyclopropanated)  (cytoplasm)
   Genes: COBRAProtein1086 [smc02654]

185. Overall PC reaction (rxnPC)
   0.9 Phosphatidylcholine-1-cis-vaccenoyl-2-palmitoleoyl + 7 Phosphatidylcholine-1-cis-vaccenoyl-2-palmitic + 1.05 Phosphatidylcholine-1-cis-vaccenoyl-2-palmitoleoyl(cyclopropanated) + 1.05 Phosphatidylcholine-1-cis-vaccenoyl(cyclopropanated)-2-palmitoleoyl + 2.9 Phosphatidylcholine-1-cis-vaccenoyl(cyclopropanated)-2-palmitic + 47.2 Phosphatidylcholine-1 2-cis-vaccenoyl + 35.5 Phosphatidylcholine-1-cis-vaccenoyl(cyclopropanated)-2-cis-vaccenoyl + 4.4 Phosphatidylcholine-1-cis-vaccenoyl(cyclopropanated)-2-cis-vaccenoyl(cyclopropanated) => Total PC lipids  (cytoplasm)

186. PC(C34:2 2) cyclopropanation (rxnPC6), EC 2.1.1.79
   S-Adenosyl-L-methionine + Phosphatidylcholine-1-cis-vaccenoyl-2-palmitoleoyl => S-Adenosyl-homocysteine + H+ + Phosphatidylcholine-1-cis-vaccenoyl(cyclopropanated)-2-palmitoleoyl  (cytoplasm)
   Genes: COBRAProtein1086 [smc02654]

187. Phosphatidylcholine synthase (34:1) (rxnPC4), EC 2.7.8.24
   Choline + CDP-1-cis-vaccenoyl-2-palmitic-sn-glycerol-3-phosphate <=> CMP + H+ + Phosphatidylcholine-1-cis-vaccenoyl-2-palmitic  (cytoplasm)
   Genes: COBRAProtein503 [smc00247]

188. PC(C34:1) cyclopropanation (rxnPC7), EC 2.1.1.79
   S-Adenosyl-L-methionine + Phosphatidylcholine-1-cis-vaccenoyl-2-palmitic => S-Adenosyl-homocysteine + H+ + Phosphatidylcholine-1-cis-vaccenoyl(cyclopropanated)-2-palmitic  (cytoplasm)
   Genes: COBRAProtein1086 [smc02654]

189. Phosphatidylcholine synthase (36:2) (rxnPC9), EC 2.7.8.24
   Choline + CDP-1-cis-vaccenoyl-2-cis-vaccenoyl-sn-glycerol-3-phosphate <=> CMP + H+ + Phosphatidylcholine-1 2-cis-vaccenoyl  (cytoplasm)
   Genes: COBRAProtein503 [smc00247]

190. PC(C36:2) cyclopropanation (rxnPC10), EC 2.1.1.79
   S-Adenosyl-L-methionine + Phosphatidylcholine-1 2-cis-vaccenoyl => S-Adenosyl-homocysteine + H+ + Phosphatidylcholine-1-cis-vaccenoyl(cyclopropanated)-2-cis-vaccenoyl  (cytoplasm)
   Genes: COBRAProtein1086 [smc02654]

191. PC(C37:2) cyclopropanation (rxnPC11), EC 2.1.1.79
   S-Adenosyl-L-methionine + Phosphatidylcholine-1-cis-vaccenoyl(cyclopropanated)-2-cis-vaccenoyl => S-Adenosyl-homocysteine + H+ + Phosphatidylcholine-1-cis-vaccenoyl(cyclopropanated)-2-cis-vaccenoyl(cyclopropanated)  (cytoplasm)
   Genes: COBRAProtein1086 [smc02654]

192. EPSII Galactosyltransferase (rxnEPSG1)
   UDP-galactose + n-1 subunits galactoglucan <=> UDP + H+ + EPSII intermediate 1  (cytoplasm)
   Genes: COBRAProtein412 [smb21320] and COBRAProtein410 [smb21313]

193. EPSII Glucosyltransferase (rxnEPSG2)
   UDP-glucose + EPSII intermediate 1 <=> UDP + H+ + EPSII intermediate 2  (cytoplasm)
   Genes: COBRAProtein412 [smb21320] and COBRAProtein411 [smb21318] and COBRAProtein409 [smb21311] and COBRAProtein408 [smb21308]

194. EPSII acetylation (rxnEPSG3)
   Acetyl-CoA + EPSII intermediate 2 <=> CoA + EPSII intermediate 3  (cytoplasm)
   Genes: unknown gene

195. EPSII pyruvylation (rxnEPSG4)
   H2O + Phosphoenolpyruvate + EPSII intermediate 3 <=> Phosphate + n subunits galactoglucan  (cytoplasm)
   Genes: unknown gene

196. Spermidine synthase (rxn13085)
   S-Adenosyl-L-methionine + Putrescine => CO2 + 5-Methylthioadenosine + Spermidine  (cytoplasm)
   Genes: unknown gene

197. 1 3-diaminopropane monooxygenase (rxnRB1)
   NADPH + O2 + 1,3-Propanediamine <=> H2O + NADP + N4-hydroxy-1-aminopropane  (cytoplasm)
   Genes: COBRAProtein152 [sma2408]

198. N4-hydroxy-1-aminopropane O-acetyltransferase (rxnRB2)
   Acetyl-CoA + N4-hydroxy-1-aminopropane <=> CoA + N4-acetyl-N4-hydroxy-1-aminopropane  (cytoplasm)
   Genes: COBRAProtein151 [sma2406]

199. Rhizobactin 1021 core synthase (rxnRB3)
   Citrate + 2 N4-acetyl-N4-hydroxy-1-aminopropane <=> 2 H2O + Rhizobactin core  (cytoplasm)
   Genes: COBRAProtein150 [sma2404] and COBRAProtein153 [sma2410]

200. Decanoyl-ACP hydrolase (rxnRB7)
   H2O + Decanoyl-ACP => H+ + Decanoate + ACP  (cytoplasm)
   Genes: unknown gene

201. N-acetylglucosaminyltransferase  disaccharide (rxnNFBS5)
   2 UDP-N-acetylglucosamine <=> 2 UDP + 2 H+ + di-GlcNac  (cytoplasm)
   Genes: COBRAProtein76 [sma0866]

202. N-acetylglucosaminyltransferase  trisaccharide (rxnNFBS6)
   UDP-N-acetylglucosamine + di-GlcNac <=> UDP + H+ + tri-GlcNac  (cytoplasm)
   Genes: COBRAProtein76 [sma0866]

203. N-acetylglucosaminyltransferase  tetrasaccharide (rxnNFBS7)
   UDP-N-acetylglucosamine + tri-GlcNac <=> UDP + H+ + tetra-GlcNac  (cytoplasm)
   Genes: COBRAProtein76 [sma0866]

204. 1L-myo-Inositol-1-phosphate lyase (isomerizing) (rxn00609_c0), EC 5.5.1.4
   Inositol 1-phosphate <=> D-glucose-6-phosphate  (cytoplasm)
   Genes: COBRAProtein190 [smb20249]

205. Glycerone phosphate phosphohydrolase (alkaline optimum) (rxn00743_c0), EC 3.1.3.1
   H2O + Glycerone-phosphate => Phosphate + Glycerone  (cytoplasm)
   Genes: COBRAProtein892 [smc01907] or COBRAProtein1166 [smc03108]

206. 3-Phospho-D-glyceroyl phosphate phosphohydrolase (rxn01103_c0), EC 3.6.1.7
   H2O + 1,3-Bisphospho-D-glycerate => Phosphate + H+ + 3-Phosphoglycerate  (cytoplasm)
   Genes: COBRAProtein254 [smb20590]

207. 2-Methylpropanoyl-CoA:oxygen 2,3-oxidoreductase (rxn01923_c0), EC 1.3.99.2
   O2 + 2 Isobutyryl-CoA => 2 H2O + 2 Methacrylyl-CoA  (cytoplasm)
   Genes: COBRAProtein113 [sma1400] or COBRAProtein824 [smc01639] or COBRAProtein137 [sma2091]

208. nitric oxide, NAD(P)H2:oxygen oxidoreductase (rxn03990_c0), EC 1.14.12.17
   NADH + 2 O2 + 2 NO <=> NAD + H+ + 2 Nitrate  (cytoplasm)
   Genes: COBRAProtein90 [sma1191]

209. nitric oxide, NADPH2:oxygen oxidoreductase (rxn03991_c0), EC 1.14.12.17
   NADPH + 2 O2 + 2 NO <=> NADP + H+ + 2 Nitrate  (cytoplasm)
   Genes: COBRAProtein90 [sma1191]

210. iron (III) dicitrate transport via ABC system (rxn05557_c0)
   H2O [cytoplasm] + ATP [cytoplasm] + 2 Citrate [extracellular] + fe3 [extracellular] => ADP [cytoplasm] + Phosphate [cytoplasm] + H+ [cytoplasm] + 2 Citrate [cytoplasm] + fe3 [cytoplasm]
   Genes: COBRAProtein431 [smb21430]

211. Ferredoxin:NADP+ oxidoreductase (rxn05937_c0), EC 1.18.1.2
   NADP + H+ + Reducedferredoxin <=> NADPH + Oxidizedferredoxin  (cytoplasm)
   Genes: COBRAProtein964 [smc02122] or COBRAProtein61 [sma0811]

212. D-Amino acid dehydrogenase (rxn08291_c0), EC 1.4.99.1
   H2O + FAD + H+ + D-Alanine <=> NH3 + Pyruvate + FADH2  (cytoplasm)
   Genes: COBRAProtein1211 [smc03265] or COBRAProtein619 [smc00797] or COBRAProtein1196 [smc03200]

213. Acetolactate synthase (rxn02185), EC 2.2.1.6
   TPP + ALCTT <=> Pyruvate + 2-Hydroxyethyl-ThPP  (cytoplasm)
   Genes: COBRAProtein777 [smc01431] and (COBRAProtein776 [smc01430] or COBRAProtein1 [NonEssential])

214. (S)-2-aceto-2-hydroxybutanoate synthase (rxn03194), EC 2.2.1.6
   2-Oxobutyrate + 2-Hydroxyethyl-ThPP <=> TPP + 2-Aceto-2-hydroxybutanoate  (cytoplasm)
   Genes: COBRAProtein777 [smc01431] and (COBRAProtein776 [smc01430] or COBRAProtein1 [NonEssential])

215. phosphonoacetaldehyde dehydrogenase (rxnPhnY), EC 1.2.1.-
   H2O + NAD + Phosphonoacetaldehyde <=> NADH + 2 H+ + Fosfonet  (cytoplasm)
   Genes: COBRAProtein438 [smb21539]

216. acetyl-CoA carboxylase / biotin carboxylase reaction 1 (rxn06672), EC 6.3.4.14
   ATP + H2CO3 + Holo-[carboxylase] <=> ADP + Phosphate + H+ + Carboxybiotin-carboxyl-carrier protein  (cytoplasm)
   Genes: COBRAProtein764 [smc01345] and COBRAProtein763 [smc01344]

217. acetyl-CoA carboxylase / biotin carboxylase reaction 2 (rxn06673), EC 6.4.1.2
   Acetyl-CoA + Carboxybiotin-carboxyl-carrier protein => Malonyl-CoA + Holo-[carboxylase]  (cytoplasm)
   Genes: COBRAProtein1103 [smc02764] and COBRAProtein593 [smc00690]

218. 2-methyl-butanoyl-CoA dehydrogenase (rxn02270), EC 1.3.99.12
   FADH2 + Tiglyl-CoA => FAD + H+ + 2-Methylbutyryl-CoA  (cytoplasm)
   Genes: COBRAProtein284 [smb20753]

219. (S)-2-methylbutanoyl-CoA:oxygen 2,3-oxidoreductase (rxn02268_c0), EC 1.3.99.2
   O2 + 2 2-Methylbutyryl-CoA => 2 H2O + 2 Tiglyl-CoA  (cytoplasm)
   Genes: COBRAProtein113 [sma1400] or COBRAProtein824 [smc01639] or COBRAProtein137 [sma2091]